Sphingolipid metabolism in Bacillus cereus str Schrouff
Subsystem of AGORA2 Bacillus cereus str Schrouff, a genome-scale metabolic model of Bacillus cereus str Schrouff, version 2.01. It holds 3 reactions and 7 genes.

1. beta-D-Galactosyl-1,4-beta-D-glucosylceramide galactohydrolase
   beta-D-Galactosyl-1,4-beta-D-glucosylceramide + H2O <-> D-Galactose + D-glucosyl-N-acylsphingosine  (cytosol)
   Genes: IAW_RS21370

2. beta-D-Galactosyl-1,4-beta-D-glucosylceramide galactohydrolase
   beta-D-Galactosyl-1,4-beta-D-glucosylceramide + H2O <-> beta D-Galactose + D-glucosyl-N-acylsphingosine  (cytosol)
   Genes: IAW_RS21370

3. Sphingomyelin Phosphodiesterase, EC 3.1.4.12
   H2O + sphingomyelin betaine -> choline phosphate(1-) + N-acylsphingosine + H+  (cytosol)
   Genes: IAW_RS06390 or WP_000437465.1 or IAW_RS11025 or WP_033668955.1 or WP_016077266.1 or IAW_RS03800